Diaphorobacter-nitroreducens (paromita98/RECONSTRUCTION-OF-GENOME-SCALE-METABOLIC-MODEL): curcuminoid biosynthesis
Organism: Diaphorobacter nitroreducens
6 reactions and 3 genes.

reaction | equation | compartment | EC | gene rule | PMID
rxn01182_c0: 4-Coumarate:CoA ligase (AMP-forming) | ATP + CoA + 4-Coumarate → PPi + H+ + AMP + 4-Coumaroyl-CoA | cytosol | 6.2.1.12 | - | -
rxn01427_c0: Caffeate:CoA ligase (AMP-forming) | ATP + CoA + Caffeate → PPi + H+ + AMP + Caffeoyl-CoA | cytosol | 6.2.1.12 | - | -
rxn01571_c0: Ferulate:CoA ligase (AMP-forming) | ATP + CoA + Ferulate → PPi + H+ + AMP + Feruloyl-CoA | cytosol | 6.2.1.34 | NZ_CP016278_1_2143657_2142227 or NZ_CP016278_1_2519788_2518409 or NZ_CP016278_1_3089015_3087606 | -
rxn01590_c0: Sinapate:CoA ligase (AMP-forming) | ATP + CoA + Sinapate → PPi + H+ + AMP + Sinapoyl-CoA | cytosol | 6.2.1.12 | - | -
rxn01613_c0: trans-Cinnamate:CoA ligase (AMP-forming) | ATP + CoA + (E)-Cinnamate → PPi + H+ + AMP + Cinnamoyl-CoA | cytosol | 6.2.1.12 | - | -
rxn04437_c0: 4-coumarate:CoA ligase (AMP-forming) | ATP + CoA + 5-Hydroxyferulate → PPi + AMP + 5-Hydroxyferuloyl-CoA | cytosol | 6.2.1.12 | - | -

Genes: NZ_CP016278_1_2143657_2142227, NZ_CP016278_1_2519788_2518409, NZ_CP016278_1_3089015_3087606